# beta-Lactam resistance - Rickettsia prowazekii GvV257
KEGG pathway rpg01501
Organism: Rickettsia prowazekii GvV257 (Prokaryotes > Bacteria > Alphaproteobacteria > Rickettsia)
Derived from the reference map by orthology, which does not show that the pathway is active here.
Class: Human Diseases > Drug resistance: antimicrobial

The beta-lactam antibiotics are the most widely used group of antibiotics, which exert their effect by interfering with the structural crosslinking of peptidoglycans in bacterial cell walls. Over the past decades, a rapid increase in the number of beta-lactam-resistant clinical isolates is observed. Bacterial resistance to beta-lactam antibiotics can be achieved by any of the following strategies: producing inactivating enzymes called beta-lactamases, altering the beta-lactam targets of penicillin-binding proteins (PBPs), reducing transport of beta-lactams into the periplasmic space via changes in porins, and using the mechanisms for exclusion of beta-lactams by way of efflux pumps. Resistance may result from intrinsic properties of organisms, through gene mutations, and through plasmid- and transposon-specified genes.

Interactions and regulation (reference wiring, genes placed by orthology):
- Key: -> activation, -| inhibition, => induced expression, =| repressed expression, --- binding, -+- dissociation, ..> indirect effect, -/- lost interaction, ... state change.
- beta-Lactam antibiotics -| MA5_00995 [mrcA]; MA5_04075 [mrdA]; MA5_04085 [ftsI]; MA5_02455 [tolC]
- beta-Lactam antibiotics -> MA5_03665 [ampG] (indirect effect)

Genes:
- MA5_03665: muropeptide permease AmpG [K08218]
- MA5_02455: outer membrane protein tolC precursor [K12340]
- MA5_00995: penicillin-binding protein 1A (mrcA) [K05366; EC 2.4.99.28, 3.4.16.4]
- MA5_04075: penicillin-binding protein [K05515; EC 3.4.16.4]
- MA5_04085: penicillin-binding protein [K03587; EC 3.4.16.4]
